# Cardiolipin Biosynthesis CL(i-12:0/16:0/22:0/24:0) (SMP0235244)

Organism: Homo sapiens
Category: Metabolite Pathway / Metabolic

## Description
Cardiolipin (CL) is an important component of the inner mitochondrial membrane where it constitutes about 20% of the total lipid composition. It is essential for the optimal function of numerous enzymes that are involved in mitochondrial energy metabolism (Wikipedia). Cardiolipin biosynthesis occurs mainly in the mitochondria, but there also exists an alternative synthesis route for CDP-diacylglycerol that takes place in the endoplasmic reticulum. This second route may supplement this pathway. All membrane-localized enzymes are coloured dark green in the image. First, dihydroxyacetone phosphate (or glycerone phosphate) from glycolysis is used by the cytosolic enzyme glycerol-3-phosphate dehydrogenase [NAD(+)] to synthesize sn-glycerol 3-phosphate. Second, the mitochondrial outer membrane enzyme glycerol-3-phosphate acyltransferase esterifies an acyl-group to the sn-1 position of sn-glycerol 3-phosphate to form 1-acyl-sn-glycerol 3-phosphate (lysophosphatidic acid or LPA). Third, the enzyme 1-acyl-sn-glycerol-3-phosphate acyltransferase converts LPA into phosphatidic acid (PA or 1,2-diacyl-sn-glycerol 3-phosphate) by esterifying an acyl-group to the sn-2 position of the glycerol backbone. PA is then transferred to the inner mitochondrial membrane to continue cardiolipin synthesis. Fourth, magnesium-dependent phosphatidate cytidylyltransferase catalyzes the conversion of PA into CDP-diacylglycerol. Fifth, CDP-diacylglycerol--glycerol-3-phosphate 3-phosphatidyltransferase synthesizes phosphatidylglycerophosphate (PGP). Sixth, phosphatidylglycerophosphatase and protein-tyrosine phosphatase dephosphorylates PGP to form phosphatidylglycerol (PG). Last, cardiolipin synthase catalyzes the synthesis of cardiolipin by transferring a phosphatidyl group from a second CDP-diacylglycerol to PG. It requires a divalent metal cation cofactor.

## Proteins
Glycerol-3-phosphate dehydrogenase [NAD(+)], cytoplasmic (GPD1, P21695); 1-Acyl-sn-glycerol-3-phosphate acyltransferase epsilon (AGPAT5, Q9NUQ2); Phosphatidate cytidylyltransferase 2 (CDS2, O95674); CDP-diacylglycerol--glycerol-3-phosphate 3-phosphatidyltransferase, mitochondrial (PGS1, Q32NB8); Phosphatidylglycerophosphatase and protein-tyrosine phosphatase 1 (PTPMT1, Q8WUK0); Cardiolipin synthase (CRLS1, Q9UJA2); Glycerol-3-phosphate acyltransferase

## Genes in the diagram
GPAM

## Metabolites
CDP-DG(22:0/24:0); Coenzyme A; Cytidine monophosphate; Cytidine triphosphate; Dihydroxyacetone phosphate; Glycerol 3-phosphate; Hydrogen Ion; Isododecanoyl-CoA; LysoPA(i-12:0/0:0); NAD; NADH; PG(16:0/16:0); Phosphate; Pyrophosphate; Water

## Reactions among these elements
1. Dihydroxyacetone phosphate + NADH => Glycerol 3-phosphate + NAD; enzyme: Glycerol-3-phosphate dehydrogenase [NAD(+)], cytoplasmic (GPD1)
2. Isododecanoyl-CoA + Glycerol 3-phosphate => Coenzyme A + LysoPA(i-12:0/0:0); enzyme: Glycerol-3-phosphate acyltransferase (GPAM)

## References
PMID 16678169, PMID 21173190, PMID 22409430, PMID 18238778, PMID 24549054, PMID 7772607, PMID 14702039, PMID 17974005